iCN718 strain model 470.2908: Starch and sucrose metabolism
Organism: Acinetobacter baumannii strain 470.2908
3 reactions and 2 genes.

- H2O + Alpha,alpha'-Trehalose 6-phosphate → D-Glucose 6-phosphate + D-Glucose in the cytosol. Trehalose-6-phosphate hydrolase (EC 3.2.1.122, 3.2.1.93), no gene assigned.
- D-Glucose 6-phosphate + UDPglucose ⇌ H+ + Alpha,alpha'-Trehalose 6-phosphate + UDP C9H11N2O12P2 in the cytosol. Alpha,alpha-trehalose-phosphate synthase (UDP-forming) (EC 2.4.1.15), encoded by ABAYE3007.
- H2O + Alpha,alpha'-Trehalose 6-phosphate → Phosphate + Trehalose in the cytosol. Trehalose-phosphatase (EC 3.1.3.12), encoded by ABAYE3006.

Genes: ABAYE3007, ABAYE3006